Pinene, camphor and geraniol degradation - Bacillus amyloliquefaciens LL3
KEGG pathway bql00907
Organism: Bacillus amyloliquefaciens LL3 (Prokaryotes > Bacteria > Bacilli > Bacillus)
Derived from the reference map by orthology, which does not show that the pathway is active here.
Class: Metabolism > Metabolism of terpenoids and polyketides

Reactions
- 3-Hydroxy-3-(4-methylpent-3-en-1-yl)glutaryl-CoA => 7-Methyl-3-oxo-6-octenoyl-CoA. 3-Hydroxy-3-(4-methylpent-3-en-1-yl)glutaryl-CoA <=> 7-Methyl-3-oxo-6-octenoyl-CoA + Acetate (R08090, EC 4.1.3.4). Catalysed by hydroxymethylglutaryl-CoA lyase: yngG (LL3_02020).
- 7-Methyl-3-oxo-6-octenoyl-CoA => 5-Methylhex-4-enoyl-CoA. 7-Methyl-3-oxo-6-octenoyl-CoA + CoA <=> 5-Methylhex-4-enoyl-CoA + Acetyl-CoA (R08091, EC 2.3.1.16). Catalysed by acetyl-CoA acyltransferase: fadA (LL3_03403).
- 5-Methyl-3-oxo-4-hexenoyl-CoA => 3-Methylcrotonyl-CoA. 5-Methyl-3-oxo-4-hexenoyl-CoA + CoA <=> 3-Methylcrotonyl-CoA + Acetyl-CoA (R08095, EC 2.3.1.16). Catalysed by acetyl-CoA acyltransferase: fadA.
